Gut microbiome atlas model msp_0110: Ascorbate and aldarate metabolism
Organism: Bilophila wadsworthia (metagenomic species pangenome msp_0110)
6 reactions.
The model file names no subsystems; reactions are grouped by the subsystem or pathway that their identifiers have in BiGG, VMH, KEGG or MetaCyc, so a group may be only a fragment of its pathway.

reaction | equation | compartment | EC | gene rule | PMID
D-Glucuronolactone:NAD+ oxidoreductase | 2 H2O + NAD + Glucurone => NADH + 3 H+ + D-Glucarate | cytosol | 1.2.1.3 | - | -
D-galactarate hydro-lyase | D-Mucic acid => H2O + 5-Dehydro-4-deoxy-D-glucarate | cytosol | 4.2.1.42 | - | -
5-Dehydro-4-deoxy-D-glucarate tartronate-semialdehyde-lyase | 5-Dehydro-4-deoxy-D-glucarate <=> Pyruvate + Tartronate semialdehyde | cytosol | 4.1.2.20 | - | -
rxn02346 | Pyruvate + Tartronate semialdehyde <=> 2-Dehydro-3-deoxy-D-glucarate | cytosol | 4.1.2.20 | - | -
rxn07489 | H2O + L-Galactose 1-phosphate => Phosphate + H+ + L-Galactose | cytosol | 3.1.3.- | - | -
L-ascorbate 6-phosphate lactonase | H2O + L-Ascorbate 6-phosphate => 3-keto-L-gulonate-6-phosphate | cytosol | 3.1.1.- | - | -